One subsystem of AAA028A23 (celawson87/reverseEcology), a genome-scale metabolic model of an organism or community that the file does not name: 6 reactions and 5 genes.
The model file names no subsystems; reactions are grouped by the subsystem or pathway that their identifiers have in BiGG, VMH, KEGG or MetaCyc, so a group may be only a fragment of its pathway.

reaction | equation | compartment | EC | gene rule | PMID
2 3 Dihydroxy 3 methylpentanoate hydro lyase | 2,3-Dihydroxy-3-methylvalerate -> H2O + 3MOP | cytosol | 4.2.1.9 | AAA028A23_CDS_715 or AAA028A23_CDS_329 | -
2 3 Dihydroxy 3 methylpentanoate NADP oxidoreductase | NADP + 2,3-Dihydroxy-3-methylvalerate <-> NADPH + H+ + (R)-3-Hydroxy-3-methyl-2-oxopentanoate | cytosol | 1.1.1.86 | AAA028A23_CDS_712 | -
(S)-2-Aceto-2-hydroxybutanoate:NADP+ oxidoreductase (isomerizing) | 2-Aceto-2-hydroxybutanoate <-> (R)-3-Hydroxy-3-methyl-2-oxopentanoate | cytosol | 1.1.1.86, 5.4.99.3 | AAA028A23_CDS_712 | -
2-Isopropylmalate hydro-lyase | 2-Isopropylmalate <-> H2O + 2-Isopropylmaleate | cytosol | 4.2.1.33 | AAA028A23_CDS_401 or AAA028A23_CDS_400 | -
3-Isopropylmalate hydro-lyase | 3-Isopropylmalate <-> H2O + 2-Isopropylmaleate | cytosol | 4.2.1.33 | AAA028A23_CDS_400 and AAA028A23_CDS_401 | -
2 3 Dihydroxy 3 methylbutanoate NADP oxidoreductase | NADP + 2,3-Dihydroxy-isovalerate <-> NADPH + H+ + 2-Oxo-3-hydroxyisovalerate | cytosol | 1.1.1.86 | AAA028A23_CDS_712 | -

Subsystem: Valine, leucine and isoleucine biosynthesis